Oxidative phosphorylation - Legionella pneumophila subsp. pneumophila LPE509
KEGG pathway lpu00190
Organism: Legionella pneumophila subsp. pneumophila LPE509 (Prokaryotes > Bacteria > other Gammaproteobacteria > Legionella)
Genes are placed on KEGG's reference pathway by orthology. The organism may not use every step.
Class: Metabolism > Energy metabolism

## Reactions
Succinate + Quinone => Fumarate + Hydroquinone. Quinone + Succinate <=> Hydroquinone + Fumarate (R02164, EC 1.3.5.1). Catalysed by succinate dehydrogenase flavoprotein subunit: LPE509_02684; succinate dehydrogenase iron-sulfur subunit: LPE509_02683; succinate dehydrogenase cytochrome b subunit: LPE509_02686; succinate dehydrogenase membrane anchor subunit: LPE509_02685.
Ubiquinone + NADH + H+ => Ubiquinol + NAD+. Ubiquinone + NADH + H+ + 4 H+ <=> Ubiquinol + NAD+ + 4 H+ (R11945, EC 7.1.1.2). Catalysed by NADH-quinone oxidoreductase subunit A: LPE509_00240; NADH-quinone oxidoreductase subunit B: LPE509_00242; NADH-quinone oxidoreductase subunit C: LPE509_00243; NADH-quinone oxidoreductase subunit D: LPE509_00244; NADH-quinone oxidoreductase subunit E: LPE509_00245; NADH-quinone oxidoreductase subunit F: LPE509_00246; NADH-quinone oxidoreductase subunit G: LPE509_00247; NADH-quinone oxidoreductase subunit H: LPE509_00248; NADH-quinone oxidoreductase subunit I: LPE509_00249; NADH-quinone oxidoreductase subunit J: LPE509_00250; NADH-quinone oxidoreductase subunit K: LPE509_00251; NADH-quinone oxidoreductase subunit L: LPE509_00252; NADH-quinone oxidoreductase subunit M: LPE509_00253; NADH-quinone oxidoreductase subunit N: LPE509_00254.

## Other genes on the map
LPE509_02542: NADH dehydrogenase [K03885; EC 1.6.5.9]
LPE509_00319: Ubiquinol-cytochrome C reductase iron-sulfur subunit [K00411; EC 7.1.1.8]
LPE509_00320: Ubiquinol--cytochrome c reductase, cytochrome B subunit [K00412]
LPE509_00321: ubiquinol cytochrome C oxidoreductase, cytochrome C1 subunit [K00413]
LPE509_02811: Heme O synthase, protoheme IX farnesyltransferase [K02257; EC 2.5.1.141]
LPE509_00130: Cytochrome c oxidase polypeptide III [K02276; EC 7.1.1.9]
LPE509_00128: Cytochrome c oxidase polypeptide I [K02274; EC 7.1.1.9]
LPE509_00127: Cytochrome c oxidase polypeptide II [K02275; EC 7.1.1.9]
LPE509_00129: Cytochrome oxidase biogenesis protein Cox11-CtaG, copper delivery to Cox1 [K02258]
LPE509_02812: Heme A synthase, cytochrome oxidase biogenesis protein Cox15-CtaA [K02259; EC 1.17.99.9]
LPE509_01963: Cytochrome d ubiquinol oxidase subunit I [K00425; EC 7.1.1.7]
LPE509_03026: putative Cytochrome bd2, subunit I [K00425; EC 7.1.1.7]
LPE509_01962: Cytochrome d ubiquinol oxidase subunit II [K00426; EC 7.1.1.7]
LPE509_03025: putative Cytochrome bd2, subunit II [K00426; EC 7.1.1.7]
LPE509_00022: ATP synthase alpha chain [K02111; EC 7.1.2.2, 7.2.2.1]
LPE509_02141: ATP synthase alpha chain [K02111; EC 7.1.2.2, 7.2.2.1]
LPE509_00024: ATP synthase beta chain [K02112; EC 7.1.2.2, 7.2.2.1]
LPE509_02134: ATP synthase beta chain [K02112; EC 7.1.2.2, 7.2.2.1]
LPE509_00023: ATP synthase gamma chain [K02115]
LPE509_02142: ATP synthase gamma chain [K02115]
LPE509_00021: ATP synthase delta chain [K02113]
LPE509_00025: ATP synthase epsilon chain [K02114]
LPE509_02135: ATP synthase epsilon chain [K02114]
LPE509_00018: ATP synthase A chain [K02108]
LPE509_02138: ATP synthase A chain [K02108]
LPE509_00020: ATP synthase B chain [K02109]
LPE509_02140: ATP synthase B chain [K02109]
LPE509_00019: ATP synthase C chain [K02110]
LPE509_02139: ATP synthase C chain [K02110]
LPE509_00265: Inorganic pyrophosphatase [K01507; EC 3.6.1.1]
LPE509_02930: Polyphosphate kinase [K00937; EC 2.7.4.1]

## Modules complete in this genome
NADH:quinone oxidoreductase, prokaryotes (M00144)
Succinate dehydrogenase, prokaryotes (M00149)
Cytochrome bc1 complex respiratory unit (M00151)
Cytochrome c oxidase, prokaryotes (M00155)
F-type ATPase, prokaryotes and chloroplasts (M00157)
